One subsystem of Caenorhabditis_elegans_metabolic_network_model_iCEL1273 (LewisLabUCSD/celegans_reconciliation), a genome-scale metabolic model of Caenorhabditis elegans: 24 reactions and 30 genes.

- CDP diacylglycerol + myo-Inositol ⇌ CMP + H+ + Phosphatidylinositol in the cytosol. CDP-diacylglycerol:myo-inositol 3-phosphatidyltransferase, encoded by pisy-1.
- ATP + Phosphatidylinositol → ADP + H+ + 1-Phosphatidyl-1D-myo-inositol 4-phosphate in the cytosol. ATP:1-Phosphatidyl-1D-myo-inositol 4-phosphotransferase, encoded by (C56A3.8 or ZC8.6) or (pifk-1A or pifk-1B).
- ATP + 1-Phosphatidyl-1D-myo-inositol 4-phosphate → ADP + H+ + phosphatidylinositol-3,4-bisphosphate in the cytosol. ATP:1-phosphatidyl-1D-myo-inositol-4-phosphate 3-phosphotransferase, encoded by piki-1 or aap-1.
- phosphatidylinositol-3,4-bisphosphate + H2O → 1-Phosphatidyl-1D-myo-inositol 3-phosphate + Phosphate in the cytosol. 1-phosphatidyl-1D-myo-inositol-3,4-bisphosphate 4-phosphohydrolase, encoded by inpp-4B.
- ATP + 1-Phosphatidyl-1D-myo-inositol 4-phosphate → ADP + H+ + phosphatidylinositol 4,5-bisphosphate in the cytosol. ATP:1-phosphatidyl-1D-myo-inositol-4-phosphate 5-phosphotransferase, encoded by ppk-1 or ppk-3.
- H2O + phosphatidylinositol 4,5-bisphosphate → 1-Phosphatidyl-1D-myo-inositol 4-phosphate + Phosphate in the cytosol. Phosphatidyl-myo-inositol-4,5-bisphosphate 4-phosphohydrolase, encoded by inpp-1 or ocrl-1 or unc-26.
- ATP + phosphatidylinositol 4,5-bisphosphate → ADP + H+ + phosphatidylinositol-3,4,5-trisphosphate in the cytosol. ATP:1-phosphatidyl-1D-myo-inositol-4,5-bisphosphate 3-phosphotransferase, encoded by age-1 or aap-1.
- H2O + phosphatidylinositol-3,4,5-trisphosphate → phosphatidylinositol 4,5-bisphosphate + Phosphate in the cytosol. phosphatidylinositol-3,4,5-trisphosphate 3-phosphatase, encoded by daf-18.
- H2O + phosphatidylinositol 4,5-bisphosphate → diacylglycerol (phospholipids) + H+ + 1D-myo-Inositol 1,4,5-trisphosphate in the cytosol. 1-Phosphatidyl-1D-myo-inositol-4,5-bisphosphate inositoltrisphosphohydrolase, encoded by plc-1 or plc-2 or plc-3 or plc-4 or egl-8.
- H2O + 1D-myo-Inositol 1,4,5-trisphosphate → 1D-myo-Inositol 1,4-bisphosphate + Phosphate in the cytosol. D-myo-Inositol-1,4,5-trisphosphate 5-phosphohydrolase, encoded by C01B10.3 or ipp-5.
- H2O + 1D-myo-Inositol 1,4-bisphosphate → 1D-myo-Inositol 4-phosphate + Phosphate in the cytosol. inositol-1,4-bisphosphate 1-phosphatase, encoded by ND.
- H2O + 1D-myo-Inositol 4-phosphate → myo-Inositol + Phosphate in the cytosol. 1D-myo-Inositol 4-phosphate phosphohydrolase, encoded by ttx-7 or gpap-1.
- 2 ATP + 1D-myo-Inositol 1,4,5-trisphosphate ⇌ 2 ADP + 1D-myo-Inositol 1,3,4,5,6-pentakisphosphate + 2 H+ in the cytosol. ATP:1D-myo-inositol-1,4,5-trisphosphate 3,6-phosphotransferase, encoded by ipmk-1.
- ATP + 1D-myo-Inositol 1,4,5-trisphosphate ⇌ ADP + 1D-myo-Inositol 1,3,4,5-tetrakisphosphate + H+ in the cytosol. ATP:1D-myo-inositol-1,4,5-trisphosphate 3-phosphotransferase, encoded by lfe-2.
- 1D-myo-Inositol 1,3,4,5-tetrakisphosphate + H2O → 1D-myo-Inositol 1,3,4-trisphosphate + Phosphate in the cytosol. D-myo-Inositol 1,3,4,5-tetrakisphosphate 5-phosphohydrolase, encoded by C01B10.3 or ipp-5.
- phosphatidylinositol 4,5-bisphosphate + H2O → 1-Phosphatidyl-1D-myo-inositol 5-phosphate + Phosphate in the cytosol. 1-phosphatidyl-1D-myo-inositol-4,5-bisphosphate 4-phosphohydrolase, encoded by pipp-4P.
- ATP + 1-Phosphatidyl-1D-myo-inositol 5-phosphate → ADP + H+ + phosphatidylinositol 4,5-bisphosphate in the cytosol. ATP:1-phosphatidyl-1D-myo-inositol-5-phosphate 4-phosphotransferase, encoded by ppk-2.
- ATP + Phosphatidylinositol → ADP + H+ + 1-Phosphatidyl-1D-myo-inositol 3-phosphate in the cytosol. ATP:1-phosphatidyl-1D-myo-inositol 3-phosphotransferase, encoded by vps-34 or aap-1.
- H2O + Phosphatidylinositol → diacylglycerol (phospholipids) + H+ + 1D-myo-Inositol 1-phosphate in the cytosol. phosphatidylinositol phospholipase C, encoded by plc-1 or plc-2 or plc-3 or plc-4 or egl-8.
- H2O + 1D-myo-Inositol 1-phosphate → myo-Inositol + Phosphate in the cytosol. 1D-myo-Inositol 1-phosphate phosphohydrolase, encoded by ttx-7 or gpap-1.
Boundary reactions, cytosol, leaves the system: 1-Phosphatidyl-1D-myo-inositol 3-phosphate; phosphatidylinositol-3,4-bisphosphate; 1D-myo-Inositol 1,3,4-trisphosphate; 1D-myo-Inositol 1,3,4,5,6-pentakisphosphate.

Genes: pisy-1, ttx-7, gpap-1, C56A3.8, ZC8.6, pifk-1A, pifk-1B, vps-34, aap-1, piki-1, ppk-1, ppk-3, inpp-1, ocrl-1, unc-26, ppk-2, age-1, plc-1, plc-2, plc-3, plc-4, egl-8, C01B10.3, ipp-5, daf-18, pipp-4P, ND, ipmk-1, lfe-2, inpp-4B

Subsystem: Inositol phosphate metabolism